Pathway: Degradation of aromatic compounds - Mannheimia haemolytica USMARC_2286
KEGG pathway mhal01220
Organism: Mannheimia haemolytica USMARC_2286 (Prokaryotes > Bacteria > other Gammaproteobacteria > Mannheimia)
Derived from the reference map by orthology, which does not show that the pathway is active here.
Class: Pathway map

## Reactions
* Acetaldehyde => Acetyl-CoA. Acetaldehyde + CoA + NAD+ <=> Acetyl-CoA + NADH + H+ (R00228, EC 1.2.1.10). Catalysed by acetaldehyde dehydrogenase / alcohol dehydrogenase: N220_09945.
* Phenol => 4-Hydroxybenzoate. 4-Hydroxybenzoate <=> Phenol + CO2 (R01238, EC 4.1.1.61). Catalysed by flavin prenyltransferase: N220_07755.
* epsilon-Caprolactone => 6-Hydroxyhexanoic acid. epsilon-Caprolactone + H2O <=> 6-Hydroxyhexanoic acid (R03751, EC 3.1.1.17). Catalysed by gluconolactonase: N220_00070.
* 4-Hydroxyphenylacetate => 3,4-Dihydroxyphenylacetate. 4-Hydroxyphenylacetate + Oxygen + NADH + H+ <=> 3,4-Dihydroxyphenylacetate + NAD+ + H2O (R02698, EC 1.14.14.9). Catalysed by flavin reductase (NADH): hpaC (N220_10895).
* 1-Hydroxymethylnaphthalene => 1-Naphthaldehyde. 1-Hydroxymethylnaphthalene + NAD+ <=> 1-Naphthaldehyde + NADH + H+ (R06917, EC 1.1.1.1). Catalysed by acetaldehyde dehydrogenase / alcohol dehydrogenase: N220_09945.
* (2-Naphthyl)methanol => 2-Naphthaldehyde. (2-Naphthyl)methanol + NAD+ <=> 2-Naphthaldehyde + NADH + H+ (R06927, EC 1.1.1.1). Catalysed by acetaldehyde dehydrogenase / alcohol dehydrogenase: N220_09945.
